One subsystem of uh1_transposed_filled_constrained (YahyaFarooqi/AntiGEM), a genome-scale metabolic model of Bacillus subtilis subsp. subtilis str. 168: 6 reactions and 7 genes.
The model file names no subsystems; reactions are grouped by the subsystem or pathway that their identifiers have in BiGG, VMH, KEGG or MetaCyc, so a group may be only a fragment of its pathway.

- D-Glucose 6-phosphate <-> D-Fructose 6-phosphate in the cytosol. Glucose-6-phosphate isomerase (EC 5.3.1.9), encoded by pgi [BSU31350].
- ATP + D-Fructose 6-phosphate -> ADP + D-Fructose 1,6-bisphosphate + H+ in the cytosol. Phosphofructokinase (EC 2.7.1.11), encoded by pfkA [BSU29190].
- D-Fructose 1,6-bisphosphate <-> Dihydroxyacetone phosphate + Glyceraldehyde 3-phosphate in the cytosol. Fructose-bisphosphate aldolase (EC 4.1.2.13), encoded by iolJ [BSU39670] or fbaA [BSU37120].
- Dihydroxyacetone phosphate <-> Glyceraldehyde 3-phosphate in the cytosol. Triose-phosphate isomerase (EC 5.3.1.1), encoded by tpiA [BSU33920].
- Glyceraldehyde 3-phosphate + NAD+ + Phosphate -> 3-Phospho-D-glyceroyl phosphate + H+ + NADH in the cytosol. Glyceraldehyde-3-phosphate dehydrogenase (EC 1.2.1.12, 1.2.1.59), encoded by gapA [BSU33940].
- 3-Phospho-D-glycerate + ATP <-> 3-Phospho-D-glyceroyl phosphate + ADP in the cytosol. Phosphoglycerate kinase (EC 2.7.2.3), encoded by pgk [BSU33930].

Subsystem: Glycolysis / Gluconeogenesis